Fatty acid metabolism - Sphingobacterium sp. ML3W
KEGG pathway sht01212
Organism: Sphingobacterium sp. ML3W (Prokaryotes > Bacteria > Bacteroidota > Sphingobacterium)
Derived from the reference map by orthology, which does not show that the pathway is active here.
Class: Pathway map

[Fatty acid biosynthesis, elongation (module M00083, complete in this genome)]
1) Acetyl-[acyl-carrier protein] + Malonyl-[acyl-carrier protein] => Acetoacetyl-[acp]. Acetyl-[acyl-carrier protein] + Malonyl-[acyl-carrier protein] <=> Acetoacetyl-[acp] + CO2 + Acyl-carrier protein (R04355, EC 2.3.1.179, 2.3.1.41). Catalysed by 3-oxoacyl-[acyl-carrier-protein] synthase I: KO02_12695; 3-oxoacyl-[acyl-carrier-protein] synthase II: KO02_02275.
2) Acetoacetyl-[acp] => (3R)-3-Hydroxybutanoyl-[acyl-carrier protein]. (3R)-3-Hydroxybutanoyl-[acyl-carrier protein] + NADP+ <=> Acetoacetyl-[acp] + NADPH + H+ (R04533, EC 1.1.1.100). Catalysed by 3-oxoacyl-[acyl-carrier protein] reductase: KO02_07990, KO02_15440.
3) (3R)-3-Hydroxybutanoyl-[acyl-carrier protein] => But-2-enoyl-[acyl-carrier protein]. (3R)-3-Hydroxybutanoyl-[acyl-carrier protein] <=> But-2-enoyl-[acyl-carrier protein] + H2O (R04428, EC 4.2.1.59). Catalysed by 3-hydroxyacyl-[acyl-carrier-protein] dehydratase: KO02_12700; UDP-3-O-[3-hydroxymyristoyl] N-acetylglucosamine deacetylase / 3-hydroxyacyl-[acyl-carrier-protein] dehydratase: KO02_01785.
4) But-2-enoyl-[acyl-carrier protein] => Butyryl-[acp]. Butyryl-[acp] + NAD+ <=> But-2-enoyl-[acyl-carrier protein] + NADH + H+ (R04429, EC 1.3.1.9). Catalysed by enoyl-[acyl-carrier protein] reductase / trans-2-enoyl-CoA reductase (NAD+): KO02_07495.
5) Butyryl-[acp] + Malonyl-[acyl-carrier protein] => 3-Oxohexanoyl-[acp]. Butyryl-[acp] + Malonyl-[acyl-carrier protein] <=> 3-Oxohexanoyl-[acp] + CO2 + Acyl-carrier protein (R04952, EC 2.3.1.179, 2.3.1.41). Catalysed by 3-oxoacyl-[acyl-carrier-protein] synthase I: KO02_12695; 3-oxoacyl-[acyl-carrier-protein] synthase II: KO02_02275.
6) 3-Oxohexanoyl-[acp] => (3R)-3-Hydroxyhexanoyl-[acyl-carrier protein]. (3R)-3-Hydroxyhexanoyl-[acyl-carrier protein] + NADP+ <=> 3-Oxohexanoyl-[acp] + NADPH + H+ (R04953, EC 1.1.1.100). Catalysed by 3-oxoacyl-[acyl-carrier protein] reductase: KO02_07990, KO02_15440.
7) (3R)-3-Hydroxyhexanoyl-[acyl-carrier protein] => trans-Hex-2-enoyl-[acp]. (3R)-3-Hydroxyhexanoyl-[acyl-carrier protein] <=> trans-Hex-2-enoyl-[acp] + H2O (R04954, EC 4.2.1.59). Catalysed by 3-hydroxyacyl-[acyl-carrier-protein] dehydratase: KO02_12700; UDP-3-O-[3-hydroxymyristoyl] N-acetylglucosamine deacetylase / 3-hydroxyacyl-[acyl-carrier-protein] dehydratase: KO02_01785.
8) trans-Hex-2-enoyl-[acp] => Hexanoyl-[acp]. Hexanoyl-[acp] + NAD+ <=> trans-Hex-2-enoyl-[acp] + NADH + H+ (R04955, EC 1.3.1.9). Catalysed by enoyl-[acyl-carrier protein] reductase / trans-2-enoyl-CoA reductase (NAD+): KO02_07495.
9) Hexanoyl-[acp] + Malonyl-[acyl-carrier protein] => 3-Oxooctanoyl-[acp]. Hexanoyl-[acp] + Malonyl-[acyl-carrier protein] <=> 3-Oxooctanoyl-[acp] + CO2 + Acyl-carrier protein (R04957, EC 2.3.1.179, 2.3.1.41). Catalysed by 3-oxoacyl-[acyl-carrier-protein] synthase I: KO02_12695; 3-oxoacyl-[acyl-carrier-protein] synthase II: KO02_02275.
10) 3-Oxooctanoyl-[acp] => (3R)-3-Hydroxyoctanoyl-[acyl-carrier protein]. (3R)-3-Hydroxyoctanoyl-[acyl-carrier protein] + NADP+ <=> 3-Oxooctanoyl-[acp] + NADPH + H+ (R04536, EC 1.1.1.100). Catalysed by 3-oxoacyl-[acyl-carrier protein] reductase: KO02_07990, KO02_15440.
11) (3R)-3-Hydroxyoctanoyl-[acyl-carrier protein] => trans-Oct-2-enoyl-[acp]. (3R)-3-Hydroxyoctanoyl-[acyl-carrier protein] <=> trans-Oct-2-enoyl-[acp] + H2O (R04537, EC 4.2.1.59). Catalysed by 3-hydroxyacyl-[acyl-carrier-protein] dehydratase: KO02_12700; UDP-3-O-[3-hydroxymyristoyl] N-acetylglucosamine deacetylase / 3-hydroxyacyl-[acyl-carrier-protein] dehydratase: KO02_01785.
12) trans-Oct-2-enoyl-[acp] => Octanoyl-[acp]. Octanoyl-[acp] + NAD+ <=> trans-Oct-2-enoyl-[acp] + NADH + H+ (R04958, EC 1.3.1.9). Catalysed by enoyl-[acyl-carrier protein] reductase / trans-2-enoyl-CoA reductase (NAD+): KO02_07495.
13) Octanoyl-[acp] + Malonyl-[acyl-carrier protein] => 3-Oxodecanoyl-[acp]. Octanoyl-[acp] + Malonyl-[acyl-carrier protein] <=> 3-Oxodecanoyl-[acp] + CO2 + Acyl-carrier protein (R04960, EC 2.3.1.179, 2.3.1.41). Catalysed by 3-oxoacyl-[acyl-carrier-protein] synthase I: KO02_12695; 3-oxoacyl-[acyl-carrier-protein] synthase II: KO02_02275.
14) 3-Oxodecanoyl-[acp] => (3R)-3-Hydroxydecanoyl-[acyl-carrier protein]. (3R)-3-Hydroxydecanoyl-[acyl-carrier protein] + NADP+ <=> 3-Oxodecanoyl-[acp] + NADPH (R04534, EC 1.1.1.100). Catalysed by 3-oxoacyl-[acyl-carrier protein] reductase: KO02_07990, KO02_15440.
15) (3R)-3-Hydroxydecanoyl-[acyl-carrier protein] => trans-Dec-2-enoyl-[acp]. (3R)-3-Hydroxydecanoyl-[acyl-carrier protein] <=> trans-Dec-2-enoyl-[acp] + H2O (R04535, EC 4.2.1.59). Catalysed by 3-hydroxyacyl-[acyl-carrier-protein] dehydratase: KO02_12700; UDP-3-O-[3-hydroxymyristoyl] N-acetylglucosamine deacetylase / 3-hydroxyacyl-[acyl-carrier-protein] dehydratase: KO02_01785.
16) trans-Dec-2-enoyl-[acp] => Decanoyl-[acp]. Decanoyl-[acp] + NAD+ <=> trans-Dec-2-enoyl-[acp] + NADH + H+ (R04961, EC 1.3.1.9). Catalysed by enoyl-[acyl-carrier protein] reductase / trans-2-enoyl-CoA reductase (NAD+): KO02_07495.
17) Decanoyl-[acp] + Malonyl-[acyl-carrier protein] => 3-Oxododecanoyl-[acp]. Decanoyl-[acp] + Malonyl-[acyl-carrier protein] <=> 3-Oxododecanoyl-[acp] + CO2 + Acyl-carrier protein (R04963, EC 2.3.1.179, 2.3.1.41). Catalysed by 3-oxoacyl-[acyl-carrier-protein] synthase I: KO02_12695; 3-oxoacyl-[acyl-carrier-protein] synthase II: KO02_02275.
18) 3-Oxododecanoyl-[acp] => (3R)-3-Hydroxydodecanoyl-[acyl-carrier protein]. (3R)-3-Hydroxydodecanoyl-[acyl-carrier protein] + NADP+ <=> 3-Oxododecanoyl-[acp] + NADPH + H+ (R04964, EC 1.1.1.100). Catalysed by 3-oxoacyl-[acyl-carrier protein] reductase: KO02_07990, KO02_15440.
19) (3R)-3-Hydroxydodecanoyl-[acyl-carrier protein] => trans-Dodec-2-enoyl-[acp]. (3R)-3-Hydroxydodecanoyl-[acyl-carrier protein] <=> trans-Dodec-2-enoyl-[acp] + H2O (R04965, EC 4.2.1.59). Catalysed by 3-hydroxyacyl-[acyl-carrier-protein] dehydratase: KO02_12700; UDP-3-O-[3-hydroxymyristoyl] N-acetylglucosamine deacetylase / 3-hydroxyacyl-[acyl-carrier-protein] dehydratase: KO02_01785.
20) trans-Dodec-2-enoyl-[acp] => Dodecanoyl-[acyl-carrier protein]. Dodecanoyl-[acyl-carrier protein] + NAD+ <=> trans-Dodec-2-enoyl-[acp] + NADH + H+ (R04724, EC 1.3.1.9). Catalysed by enoyl-[acyl-carrier protein] reductase / trans-2-enoyl-CoA reductase (NAD+): KO02_07495.
21) Dodecanoyl-[acyl-carrier protein] + Malonyl-[acyl-carrier protein] => 3-Oxotetradecanoyl-[acp]. Dodecanoyl-[acyl-carrier protein] + Malonyl-[acyl-carrier protein] <=> 3-Oxotetradecanoyl-[acp] + CO2 + Acyl-carrier protein (R04726, EC 2.3.1.179, 2.3.1.41). Catalysed by 3-oxoacyl-[acyl-carrier-protein] synthase I: KO02_12695; 3-oxoacyl-[acyl-carrier-protein] synthase II: KO02_02275.
22) 3-Oxotetradecanoyl-[acp] => (3R)-3-Hydroxytetradecanoyl-[acyl-carrier protein]. (3R)-3-Hydroxytetradecanoyl-[acyl-carrier protein] + NADP+ <=> 3-Oxotetradecanoyl-[acp] + NADPH + H+ (R04566, EC 1.1.1.100). Catalysed by 3-oxoacyl-[acyl-carrier protein] reductase: KO02_07990, KO02_15440.
23) (3R)-3-Hydroxytetradecanoyl-[acyl-carrier protein] => trans-Tetradec-2-enoyl-[acp]. (3R)-3-Hydroxytetradecanoyl-[acyl-carrier protein] <=> trans-Tetradec-2-enoyl-[acp] + H2O (R04568, EC 4.2.1.59). Catalysed by 3-hydroxyacyl-[acyl-carrier-protein] dehydratase: KO02_12700; UDP-3-O-[3-hydroxymyristoyl] N-acetylglucosamine deacetylase / 3-hydroxyacyl-[acyl-carrier-protein] dehydratase: KO02_01785.
24) trans-Tetradec-2-enoyl-[acp] => Tetradecanoyl-[acp]. Tetradecanoyl-[acp] + NAD+ <=> trans-Tetradec-2-enoyl-[acp] + NADH + H+ (R04966, EC 1.3.1.9). Catalysed by enoyl-[acyl-carrier protein] reductase / trans-2-enoyl-CoA reductase (NAD+): KO02_07495.
25) Tetradecanoyl-[acp] + Malonyl-[acyl-carrier protein] => 3-Oxohexadecanoyl-[acp]. Tetradecanoyl-[acp] + Malonyl-[acyl-carrier protein] <=> 3-Oxohexadecanoyl-[acp] + CO2 + Acyl-carrier protein (R04968, EC 2.3.1.179, 2.3.1.41). Catalysed by 3-oxoacyl-[acyl-carrier-protein] synthase I: KO02_12695; 3-oxoacyl-[acyl-carrier-protein] synthase II: KO02_02275.
26) 3-Oxohexadecanoyl-[acp] => (3R)-3-Hydroxypalmitoyl-[acyl-carrier protein]. (3R)-3-Hydroxypalmitoyl-[acyl-carrier protein] + NADP+ <=> 3-Oxohexadecanoyl-[acp] + NADPH + H+ (R04543, EC 1.1.1.100). Catalysed by 3-oxoacyl-[acyl-carrier protein] reductase: KO02_07990, KO02_15440.
27) (3R)-3-Hydroxypalmitoyl-[acyl-carrier protein] => trans-Hexadec-2-enoyl-[acp]. (3R)-3-Hydroxypalmitoyl-[acyl-carrier protein] <=> trans-Hexadec-2-enoyl-[acp] + H2O (R04544, EC 4.2.1.59). Catalysed by 3-hydroxyacyl-[acyl-carrier-protein] dehydratase: KO02_12700; UDP-3-O-[3-hydroxymyristoyl] N-acetylglucosamine deacetylase / 3-hydroxyacyl-[acyl-carrier-protein] dehydratase: KO02_01785.
28) trans-Hexadec-2-enoyl-[acp] => Hexadecanoyl-[acp]. Hexadecanoyl-[acp] + NAD+ <=> trans-Hexadec-2-enoyl-[acp] + NADH + H+ (R04969, EC 1.3.1.9). Catalysed by enoyl-[acyl-carrier protein] reductase / trans-2-enoyl-CoA reductase (NAD+): KO02_07495.

[Fatty acid biosynthesis, initiation (module M00082, complete in this genome)]
1) Acetyl-CoA => Malonyl-CoA. ATP + Acetyl-CoA + HCO3- <=> ADP + Orthophosphate + Malonyl-CoA (R00742, EC 6.4.1.2). Catalysed by acetyl-CoA carboxylase, biotin carboxylase subunit: KO02_03970; acetyl-CoA carboxylase carboxyl transferase subunit alpha: KO02_12955; acetyl-CoA carboxylase carboxyl transferase subunit beta: KO02_03495; acetyl-CoA carboxylase biotin carboxyl carrier protein: KO02_03975.
2) Malonyl-CoA => Malonyl-[acyl-carrier protein]. Malonyl-CoA + Acyl-carrier protein <=> CoA + Malonyl-[acyl-carrier protein] (R01626, EC 2.3.1.39). Catalysed by [acyl-carrier-protein] S-malonyltransferase: KO02_23275.
3) From the substrate of step 1: Acetyl-CoA => Acetyl-[acyl-carrier protein]. Reaction R01624. No gene is listed for this step.
4) Acetyl-[acyl-carrier protein] + Malonyl-[acyl-carrier protein] => Acetoacetyl-[acp]. Reaction R04355 (KO02_12695, KO02_02275), as in step 1 of module M00083.
- Alternative to steps 3-4: Acetyl-CoA + Malonyl-[acyl-carrier protein] => Acetoacetyl-[acp]. Acetyl-CoA + Malonyl-[acyl-carrier protein] <=> Acetoacetyl-[acp] + CoA + CO2 (R10707, EC 2.3.1.180). Catalysed by 3-oxoacyl-[acyl-carrier-protein] synthase III: KO02_03980, KO02_11260, KO02_16895, KO02_18995.

[beta-Oxidation (module M00087, partly present)]
1) Palmitoyl-CoA => trans-Hexadec-2-enoyl-CoA. Reaction R01279. No gene is listed for this step.
2) trans-Hexadec-2-enoyl-CoA <=> (S)-3-Hydroxyhexadecanoyl-CoA. (S)-3-Hydroxyhexadecanoyl-CoA <=> trans-Hexadec-2-enoyl-CoA + H2O (R04738, EC 4.2.1.17). Catalysed by 3-hydroxyacyl-CoA dehydrogenase / enoyl-CoA hydratase / 3-hydroxybutyryl-CoA epimerase: KO02_06535.
3) (S)-3-Hydroxyhexadecanoyl-CoA <=> 3-Oxopalmitoyl-CoA. (S)-3-Hydroxyhexadecanoyl-CoA + NAD+ <=> 3-Oxopalmitoyl-CoA + NADH + H+ (R04737, EC 1.1.1.35). Catalysed by 3-hydroxyacyl-CoA dehydrogenase / enoyl-CoA hydratase / 3-hydroxybutyryl-CoA epimerase: KO02_06535; 3-hydroxyacyl-CoA dehydrogenase: KO02_20660.
4) 3-Oxopalmitoyl-CoA <=> Tetradecanoyl-CoA + Acetyl-CoA. Tetradecanoyl-CoA + Acetyl-CoA <=> CoA + 3-Oxopalmitoyl-CoA (R03991, EC 2.3.1.16). Catalysed by acetyl-CoA acyltransferase: KO02_20655.
5) Tetradecanoyl-CoA => trans-Tetradec-2-enoyl-CoA. Reaction R03990. No gene is listed for this step.
6) trans-Tetradec-2-enoyl-CoA <=> (S)-3-Hydroxytetradecanoyl-CoA. (S)-3-Hydroxytetradecanoyl-CoA <=> trans-Tetradec-2-enoyl-CoA + H2O (R04740, EC 4.2.1.17). Catalysed by 3-hydroxyacyl-CoA dehydrogenase / enoyl-CoA hydratase / 3-hydroxybutyryl-CoA epimerase: KO02_06535.
7) (S)-3-Hydroxytetradecanoyl-CoA <=> 3-Oxotetradecanoyl-CoA. (S)-3-Hydroxytetradecanoyl-CoA + NAD+ <=> 3-Oxotetradecanoyl-CoA + NADH (R04739, EC 1.1.1.35). Catalysed by 3-hydroxyacyl-CoA dehydrogenase / enoyl-CoA hydratase / 3-hydroxybutyryl-CoA epimerase: KO02_06535; 3-hydroxyacyl-CoA dehydrogenase: KO02_20660.
8) 3-Oxotetradecanoyl-CoA <=> Lauroyl-CoA + Acetyl-CoA. Lauroyl-CoA + Acetyl-CoA <=> CoA + 3-Oxotetradecanoyl-CoA (R03858, EC 2.3.1.16). Catalysed by acetyl-CoA acyltransferase: KO02_20655.
9) Lauroyl-CoA => 2-trans-Dodecenoyl-CoA. Reaction R03857. No gene is listed for this step.
10) 2-trans-Dodecenoyl-CoA <=> (S)-3-Hydroxydodecanoyl-CoA. (S)-3-Hydroxydodecanoyl-CoA <=> 2-trans-Dodecenoyl-CoA + H2O (R04170, EC 4.2.1.17). Catalysed by 3-hydroxyacyl-CoA dehydrogenase / enoyl-CoA hydratase / 3-hydroxybutyryl-CoA epimerase: KO02_06535.
11) (S)-3-Hydroxydodecanoyl-CoA <=> 3-Oxododecanoyl-CoA. (S)-3-Hydroxydodecanoyl-CoA + NAD+ <=> 3-Oxododecanoyl-CoA + NADH + H+ (R04741, EC 1.1.1.35). Catalysed by 3-hydroxyacyl-CoA dehydrogenase / enoyl-CoA hydratase / 3-hydroxybutyryl-CoA epimerase: KO02_06535; 3-hydroxyacyl-CoA dehydrogenase: KO02_20660.
12) 3-Oxododecanoyl-CoA <=> Decanoyl-CoA + Acetyl-CoA. Decanoyl-CoA + Acetyl-CoA <=> CoA + 3-Oxododecanoyl-CoA (R04742, EC 2.3.1.16). Catalysed by acetyl-CoA acyltransferase: KO02_20655.
13) Decanoyl-CoA => trans-Dec-2-enoyl-CoA. Reaction R04754. No gene is listed for this step.
14) trans-Dec-2-enoyl-CoA <=> (S)-Hydroxydecanoyl-CoA. (S)-Hydroxydecanoyl-CoA <=> trans-Dec-2-enoyl-CoA + H2O (R04744, EC 4.2.1.17). Catalysed by 3-hydroxyacyl-CoA dehydrogenase / enoyl-CoA hydratase / 3-hydroxybutyryl-CoA epimerase: KO02_06535.
15) (S)-Hydroxydecanoyl-CoA <=> 3-Oxodecanoyl-CoA. (S)-Hydroxydecanoyl-CoA + NAD+ <=> 3-Oxodecanoyl-CoA + NADH + H+ (R04743, EC 1.1.1.35). Catalysed by 3-hydroxyacyl-CoA dehydrogenase: KO02_20660.
16) 3-Oxodecanoyl-CoA <=> Octanoyl-CoA + Acetyl-CoA. Octanoyl-CoA + Acetyl-CoA <=> CoA + 3-Oxodecanoyl-CoA (R03778, EC 2.3.1.16). Catalysed by acetyl-CoA acyltransferase: KO02_20655.
17) Octanoyl-CoA => trans-Oct-2-enoyl-CoA. Reaction R03777. No gene is listed for this step.
18) trans-Oct-2-enoyl-CoA <=> (S)-3-Hydroxyoctanoyl-CoA. (S)-3-Hydroxyoctanoyl-CoA <=> trans-Oct-2-enoyl-CoA + H2O (R04746, EC 4.2.1.17). Catalysed by 3-hydroxyacyl-CoA dehydrogenase / enoyl-CoA hydratase / 3-hydroxybutyryl-CoA epimerase: KO02_06535.
19) (S)-3-Hydroxyoctanoyl-CoA <=> 3-Oxooctanoyl-CoA. (S)-3-Hydroxyoctanoyl-CoA + NAD+ <=> 3-Oxooctanoyl-CoA + NADH + H+ (R04745, EC 1.1.1.35). Catalysed by 3-hydroxyacyl-CoA dehydrogenase / enoyl-CoA hydratase / 3-hydroxybutyryl-CoA epimerase: KO02_06535; 3-hydroxyacyl-CoA dehydrogenase: KO02_20660.
20) 3-Oxooctanoyl-CoA <=> Hexanoyl-CoA + Acetyl-CoA. Hexanoyl-CoA + Acetyl-CoA <=> CoA + 3-Oxooctanoyl-CoA (R04747, EC 2.3.1.16). Catalysed by acetyl-CoA acyltransferase: KO02_20655.
21) Hexanoyl-CoA => trans-Hex-2-enoyl-CoA. Reaction R04751. No gene is listed for this step.
22) trans-Hex-2-enoyl-CoA <=> (S)-Hydroxyhexanoyl-CoA. (S)-Hydroxyhexanoyl-CoA <=> trans-Hex-2-enoyl-CoA + H2O (R04749, EC 4.2.1.17). Catalysed by 3-hydroxyacyl-CoA dehydrogenase / enoyl-CoA hydratase / 3-hydroxybutyryl-CoA epimerase: KO02_06535.
23) (S)-Hydroxyhexanoyl-CoA <=> 3-Oxohexanoyl-CoA. (S)-Hydroxyhexanoyl-CoA + NAD+ <=> 3-Oxohexanoyl-CoA + NADH + H+ (R04748, EC 1.1.1.35). Catalysed by 3-hydroxyacyl-CoA dehydrogenase / enoyl-CoA hydratase / 3-hydroxybutyryl-CoA epimerase: KO02_06535; 3-hydroxyacyl-CoA dehydrogenase: KO02_20660.
24) 3-Oxohexanoyl-CoA <=> Butanoyl-CoA + Acetyl-CoA. Acetyl-CoA + Butanoyl-CoA <=> CoA + 3-Oxohexanoyl-CoA (R01177, EC 2.3.1.16, 2.3.1.9). Catalysed by acetyl-CoA C-acetyltransferase: KO02_06545; acetyl-CoA acyltransferase: KO02_20655.
25) Butanoyl-CoA <=> Crotonoyl-CoA. Reaction R01175. No gene is listed for this step.
26) Crotonoyl-CoA <=> (S)-3-Hydroxybutanoyl-CoA. (S)-3-Hydroxybutanoyl-CoA <=> Crotonoyl-CoA + H2O (R03026, EC 4.2.1.17). Catalysed by 3-hydroxyacyl-CoA dehydrogenase / enoyl-CoA hydratase / 3-hydroxybutyryl-CoA epimerase: KO02_06535.
27) (S)-3-Hydroxybutanoyl-CoA <=> Acetoacetyl-CoA. (S)-3-Hydroxybutanoyl-CoA + NAD+ <=> Acetoacetyl-CoA + NADH + H+ (R01975, EC 1.1.1.35). Catalysed by 3-hydroxyacyl-CoA dehydrogenase / enoyl-CoA hydratase / 3-hydroxybutyryl-CoA epimerase: KO02_06535; 3-hydroxyacyl-CoA dehydrogenase: KO02_20660.
28) Acetoacetyl-CoA <=> Acetyl-CoA. 2 Acetyl-CoA <=> CoA + Acetoacetyl-CoA (R00238, EC 2.3.1.16, 2.3.1.9). Catalysed by acetyl-CoA C-acetyltransferase: KO02_06545; acetyl-CoA acyltransferase: KO02_20655.

[Further reactions]
- Hexadecanoic acid => Palmitoyl-CoA. ATP + Hexadecanoic acid + CoA <=> AMP + Palmitoyl-CoA + Diphosphate (R01280, EC 6.2.1.3). Catalysed by long-chain-fatty-acid---CoA ligase: KO02_05490, KO02_06055.
- Hexadecanoyl-[acp] => 3-Oxostearoyl-[acp]. Hexadecanoyl-[acp] + Malonyl-[acyl-carrier protein] <=> 3-Oxostearoyl-[acp] + Acyl-carrier protein + CO2 (R07762, EC 2.3.1.179, 2.3.1.41). Catalysed by 3-oxoacyl-[acyl-carrier-protein] synthase I: KO02_12695; 3-oxoacyl-[acyl-carrier-protein] synthase II: KO02_02275.
- 3-Oxostearoyl-[acp] => (3R)-3-Hydroxyoctadecanoyl-[acyl-carrier protein]. 3-Oxostearoyl-[acp] + NADPH + H+ <=> (3R)-3-Hydroxyoctadecanoyl-[acyl-carrier protein] + NADP+ (R07763, EC 1.1.1.100). Catalysed by 3-oxoacyl-[acyl-carrier protein] reductase: KO02_07990, KO02_15440.
- (3R)-3-Hydroxyoctadecanoyl-[acyl-carrier protein] => (2E)-Octadecenoyl-[acp]. (3R)-3-Hydroxyoctadecanoyl-[acyl-carrier protein] <=> (2E)-Octadecenoyl-[acp] + H2O (R07764, EC 2.3.1.-, 4.2.1.-). Catalysed by 3-hydroxyacyl-[acyl-carrier-protein] dehydratase: KO02_12700.
- Links Octadecanoyl-[acyl-carrier protein] and Oleoyl-[acyl-carrier protein]. Octadecanoyl-[acyl-carrier protein] + 2 Reduced ferredoxin + Oxygen + 2 H+ <=> Oleoyl-[acyl-carrier protein] + 2 Oxidized ferredoxin + 2 H2O (R03370, EC 1.14.19.2). Catalysed by acyl-[acyl-carrier protein] desaturase: KO02_05915.

[Modules complete in this genome]
- beta-Oxidation, acyl-CoA synthesis (M00086)
- Fatty acid biosynthesis, initiation (M00082)
- Fatty acid biosynthesis, elongation (M00083)
